One subsystem of Path2Models BMID000000141228, a genome-scale metabolic model of Staphylococcus aureus (strain MSSA476): 2 reactions and 3 genes.
The model assigns no subsystems; reactions are grouped by the KEGG pathway of their KEGG reaction, so a group may be only a fragment of its pathway. Arrows are two-way because the pipeline did not curate directions.

1. L-tyrosine:2-oxoglutarate aminotransferase, EC 2.6.1.1, 2.6.1.5, 2.6.1.57, 2.6.1.9
   2-oxoglutarate + L-tyrosine zwitterion <-> 3-(4-hydroxyphenyl)pyruvate + L-glutamate  (intracellular)
   Genes: SAS0689 or SAS2562
   KEGG R00734

2. Prephenate:NAD+ oxidoreductase(decarboxylating), EC 1.3.1.12, 1.3.1.43, 1.3.1.52
   prephenate + NAD(+) <-> NADH(2-) + CO(2) + 3-(4-hydroxyphenyl)pyruvate  (intracellular)
   Genes: SAS1305
   KEGG R01728

Genes: SAS0689, SAS2562, SAS1305

Subsystem: Novobiocin biosynthesis